modelKMX_EST (edkerk/pcSecYeastSpecies): Transport (part 43 of 110)
Organism: an organism or community that the file does not name
21473 reactions and 269 genes.
The model file names no subsystems; reactions are grouped by the subsystem or pathway that their identifiers have in BiGG, VMH, KEGG or MetaCyc, so a group may be only a fragment of its pathway.

5472. r_0286_rvs_complex_formation
   KLMA 70426 folding [peroxisome] → r 0286 rvs complex [cytoplasm]

5473. r_0287_1_fwd_complex_formation
   KLMA 70426 folding [peroxisome] → r 0287 1 fwd complex [cytoplasm]

5474. r_0287_1_rvs_complex_formation
   KLMA 70426 folding [peroxisome] → r 0287 1 rvs complex [cytoplasm]

5475. r_0288_1_fwd_complex_formation
   KLMA 70426 folding [peroxisome] → r 0288 1 fwd complex [cytoplasm]

5476. r_0288_1_rvs_complex_formation
   KLMA 70426 folding [peroxisome] → r 0288 1 rvs complex [cytoplasm]

5477. r_0289_1_fwd_complex_formation
   KLMA 70426 folding [peroxisome] → r 0289 1 fwd complex [cytoplasm]

5478. r_0289_1_rvs_complex_formation
   KLMA 70426 folding [peroxisome] → r 0289 1 rvs complex [cytoplasm]

5479. r_0290_1_fwd_complex_formation
   KLMA 70426 folding [peroxisome] → r 0290 1 fwd complex [cytoplasm]

5480. r_0290_1_rvs_complex_formation
   KLMA 70426 folding [peroxisome] → r 0290 1 rvs complex [cytoplasm]

5481. r_0291_fwd_complex_formation
   KLMA 70426 folding [peroxisome] → r 0291 fwd complex [cytoplasm]

5482. r_0291_rvs_complex_formation
   KLMA 70426 folding [peroxisome] → r 0291 rvs complex [cytoplasm]

5483. r_0292_fwd_complex_formation
   KLMA 70426 folding [peroxisome] → r 0292 fwd complex [cytoplasm]

5484. r_0292_rvs_complex_formation
   KLMA 70426 folding [peroxisome] → r 0292 rvs complex [cytoplasm]

5485. r_0293_1_fwd_complex_formation
   KLMA 70426 folding [peroxisome] → r 0293 1 fwd complex [cytoplasm]

5486. r_0293_1_rvs_complex_formation
   KLMA 70426 folding [peroxisome] → r 0293 1 rvs complex [cytoplasm]

5487. r_0294_1_fwd_complex_formation
   KLMA 70426 folding [peroxisome] → r 0294 1 fwd complex [cytoplasm]

5488. r_0294_1_rvs_complex_formation
   KLMA 70426 folding [peroxisome] → r 0294 1 rvs complex [cytoplasm]

5489. r_0295_fwd_complex_formation
   KLMA 70426 folding [peroxisome] → r 0295 fwd complex [cytoplasm]

5490. r_0295_rvs_complex_formation
   KLMA 70426 folding [peroxisome] → r 0295 rvs complex [cytoplasm]

5491. r_0296_fwd_complex_formation
   KLMA 70426 folding [peroxisome] → r 0296 fwd complex [cytoplasm]

5492. r_0296_rvs_complex_formation
   KLMA 70426 folding [peroxisome] → r 0296 rvs complex [cytoplasm]

5493. r_0297_1_fwd_complex_formation
   KLMA 70426 folding [peroxisome] → r 0297 1 fwd complex [cytoplasm]

5494. r_0297_1_rvs_complex_formation
   KLMA 70426 folding [peroxisome] → r 0297 1 rvs complex [cytoplasm]

5495. r_0298_1_fwd_complex_formation
   KLMA 70426 folding [peroxisome] → r 0298 1 fwd complex [cytoplasm]

5496. r_0298_1_rvs_complex_formation
   KLMA 70426 folding [peroxisome] → r 0298 1 rvs complex [cytoplasm]

5497. r_0299_fwd_complex_formation
   KLMA 70426 folding [peroxisome] → r 0299 fwd complex [cytoplasm]

5498. r_0299_rvs_complex_formation
   KLMA 70426 folding [peroxisome] → r 0299 rvs complex [cytoplasm]

5499. r_0300_fwd_complex_formation
   KLMA 70426 folding [peroxisome] → r 0300 fwd complex [cytoplasm]

5500. r_0300_rvs_complex_formation
   KLMA 70426 folding [peroxisome] → r 0300 rvs complex [cytoplasm]

5501. r_0301_fwd_complex_formation
   KLMA 60271 folding [mitochondrion] → r 0301 fwd complex [cytoplasm]

5502. r_0301_rvs_complex_formation
   KLMA 60271 folding [mitochondrion] → r 0301 rvs complex [cytoplasm]

5503. r_0302_fwd_complex_formation
   KLMA 60271 folding [mitochondrion] → r 0302 fwd complex [cytoplasm]

5504. r_0302_rvs_complex_formation
   KLMA 60271 folding [mitochondrion] → r 0302 rvs complex [cytoplasm]

5505. r_0303_fwd_complex_formation
   KLMA 60271 folding [mitochondrion] → r 0303 fwd complex [cytoplasm]

5506. r_0303_rvs_complex_formation
   KLMA 60271 folding [mitochondrion] → r 0303 rvs complex [cytoplasm]

5507. r_0304_fwd_complex_formation
   KLMA 60271 folding [mitochondrion] → r 0304 fwd complex [cytoplasm]

5508. r_0304_rvs_complex_formation
   KLMA 60271 folding [mitochondrion] → r 0304 rvs complex [cytoplasm]

5509. r_0305_fwd_complex_formation
   KLMA 60271 folding [mitochondrion] → r 0305 fwd complex [cytoplasm]

5510. r_0305_rvs_complex_formation
   KLMA 60271 folding [mitochondrion] → r 0305 rvs complex [cytoplasm]

5511. r_0306_fwd_complex_formation
   KLMA 60271 folding [mitochondrion] → r 0306 fwd complex [cytoplasm]

5512. r_0306_rvs_complex_formation
   KLMA 60271 folding [mitochondrion] → r 0306 rvs complex [cytoplasm]

5513. r_0307_fwd_complex_formation
   KLMA 60271 folding [mitochondrion] → r 0307 fwd complex [cytoplasm]

5514. r_0307_rvs_complex_formation
   KLMA 60271 folding [mitochondrion] → r 0307 rvs complex [cytoplasm]

5515. r_0308_fwd_complex_formation
   KLMA 60271 folding [mitochondrion] → r 0308 fwd complex [cytoplasm]

5516. r_0308_rvs_complex_formation
   KLMA 60271 folding [mitochondrion] → r 0308 rvs complex [cytoplasm]

5517. r_0309_fwd_complex_formation
   KLMA 60271 folding [mitochondrion] → r 0309 fwd complex [cytoplasm]

5518. r_0309_rvs_complex_formation
   KLMA 60271 folding [mitochondrion] → r 0309 rvs complex [cytoplasm]

5519. r_0310_fwd_complex_formation
   KLMA 60271 folding [mitochondrion] → r 0310 fwd complex [cytoplasm]

5520. r_0310_rvs_complex_formation
   KLMA 60271 folding [mitochondrion] → r 0310 rvs complex [cytoplasm]

5521. r_0313_complex_formation
   KLMA_20722_folding [endoplasmic reticulum] → r 0313 complex [cytoplasm]

5522. r_0314_complex_formation
   KLMA_30221_folding [endoplasmic reticulum] → r 0314 complex [cytoplasm]

5523. r_0315_complex_formation
   KLMA_20722_folding [endoplasmic reticulum] → r 0315 complex [cytoplasm]

5524. r_0320_complex_formation
   KLMA_20551_folding [endoplasmic reticulum] → r 0320 complex [cytoplasm]

5525. r_0325_complex_formation
   KLMA_20308_folding [endoplasmic reticulum] → r 0325 complex [cytoplasm]

5526. r_0326_complex_formation
   KLMA_60417_folding [endoplasmic reticulum] → r 0326 complex [cytoplasm]

5527. r_0327_complex_formation
   KLMA_50284_folding [endoplasmic reticulum] → r 0327 complex [cytoplasm]

5528. r_0331_1_fwd_complex_formation
   KLMA 70426 folding [peroxisome] → r 0331 1 fwd complex [cytoplasm]

5529. r_0331_1_rvs_complex_formation
   KLMA 70426 folding [peroxisome] → r 0331 1 rvs complex [cytoplasm]

5530. r_0332_fwd_complex_formation
   KLMA 70426 folding [peroxisome] → r 0332 fwd complex [cytoplasm]

5531. r_0332_rvs_complex_formation
   KLMA 70426 folding [peroxisome] → r 0332 rvs complex [cytoplasm]

5532. r_0337_complex_formation
   KLMA_60455_folding [endoplasmic reticulum] → r 0337 complex [cytoplasm]

5533. r_0338_complex_formation
   KLMA_60455_folding [endoplasmic reticulum] → r 0338 complex [cytoplasm]

5534. r_0339_complex_formation
   KLMA_60455_folding [endoplasmic reticulum] → r 0339 complex [cytoplasm]

5535. r_0342_1_complex_formation
   KLMA_30247_folding [endoplasmic reticulum] → r 0342 1 complex [cytoplasm]

5536. r_0342_2_complex_formation
   KLMA_30327_folding [endoplasmic reticulum] → r 0342 2 complex [cytoplasm]

5537. r_0345_4_complex_formation
   KLMA 20158 folding [mitochondrion] → r 0345 4 complex [cytoplasm]

5538. r_0349_1_complex_formation
   KLMA_30505_folding [endoplasmic reticulum] → r 0349 1 complex [cytoplasm]

5539. r_0349_4_complex_formation
   KLMA_60426_folding [endoplasmic reticulum] → r 0349 4 complex [cytoplasm]

5540. r_0349_5_complex_formation
   KLMA 10741 folding [nucleus] → r 0349 5 complex [cytoplasm]

5541. r_0349_7_complex_formation
   KLMA_10508_folding [endoplasmic reticulum] → r 0349 7 complex [cytoplasm]

5542. r_0351_1_complex_formation
   KLMA_30505_folding [endoplasmic reticulum] → r 0351 1 complex [cytoplasm]

5543. r_0351_4_complex_formation
   KLMA_60426_folding [endoplasmic reticulum] → r 0351 4 complex [cytoplasm]

5544. r_0351_5_complex_formation
   KLMA 10741 folding [nucleus] → r 0351 5 complex [cytoplasm]

5545. r_0351_7_complex_formation
   KLMA_10508_folding [endoplasmic reticulum] → r 0351 7 complex [cytoplasm]

5546. r_0356_complex_formation
   KLMA 30722 folding [mitochondrion] → r 0356 complex [cytoplasm]

5547. r_0357_1_complex_formation
   KLMA_30247_folding [endoplasmic reticulum] → r 0357 1 complex [cytoplasm]

5548. r_0357_2_complex_formation
   KLMA_30327_folding [endoplasmic reticulum] → r 0357 2 complex [cytoplasm]

5549. r_0359_2_complex_formation
   KLMA_40537_folding [endoplasmic reticulum] → r 0359 2 complex [cytoplasm]

5550. r_0361_2_complex_formation
   KLMA 70286 folding [mitochondrion] → r 0361 2 complex [cytoplasm]

5551. r_0363_complex_formation
   KLMA_60263_folding [endoplasmic reticulum] → r 0363 complex [cytoplasm]

5552. r_0365_2_fwd_complex_formation
   KLMA_40537_folding [endoplasmic reticulum] → r 0365 2 fwd complex [cytoplasm]

5553. r_0365_2_rvs_complex_formation
   KLMA_40537_folding [endoplasmic reticulum] → r 0365 2 rvs complex [cytoplasm]

5554. r_0368_complex_formation
   KLMA 10439 folding [mitochondrion] → r 0368 complex [cytoplasm]

5555. r_0369_complex_formation
   KLMA 60090 folding [nucleus] → r 0369 complex [cytoplasm]

5556. r_0370_complex_formation
   KLMA 60091 folding [mitochondrion] → r 0370 complex [cytoplasm]

5557. r_0376_complex_formation
   KLMA_60263_folding [endoplasmic reticulum] → r 0376 complex [cytoplasm]

5558. r_0378_complex_formation
   KLMA_60542_folding [endoplasmic reticulum] → r 0378 complex [cytoplasm]

5559. r_0382_2_complex_formation
   KLMA 70286 folding [mitochondrion] → r 0382 2 complex [cytoplasm]

5560. r_0384_2_fwd_complex_formation
   KLMA 70286 folding [mitochondrion] → r 0384 2 fwd complex [cytoplasm]

5561. r_0384_2_rvs_complex_formation
   KLMA 70286 folding [mitochondrion] → r 0384 2 rvs complex [cytoplasm]

5562. r_0385_2_fwd_complex_formation
   KLMA 70286 folding [mitochondrion] → r 0385 2 fwd complex [cytoplasm]

5563. r_0385_2_rvs_complex_formation
   KLMA 70286 folding [mitochondrion] → r 0385 2 rvs complex [cytoplasm]

5564. r_0386_fwd_complex_formation
   KLMA 30089 folding [mitochondrion] → r 0386 fwd complex [cytoplasm]

5565. r_0386_rvs_complex_formation
   KLMA 30089 folding [mitochondrion] → r 0386 rvs complex [cytoplasm]

5566. r_0387_complex_formation
   KLMA_40266_folding [endoplasmic reticulum] → r 0387 complex [cytoplasm]

5567. r_0388_complex_formation
   KLMA_40266_folding [endoplasmic reticulum] → r 0388 complex [cytoplasm]

5568. r_0389_fwd_complex_formation
   KLMA_20319_folding [endoplasmic reticulum] → r 0389 fwd complex [cytoplasm]

5569. r_0389_rvs_complex_formation
   KLMA_20319_folding [endoplasmic reticulum] → r 0389 rvs complex [cytoplasm]

5570. r_0390_fwd_complex_formation
   KLMA_60263_folding [endoplasmic reticulum] → r 0390 fwd complex [cytoplasm]

5571. r_0390_rvs_complex_formation
   KLMA_60263_folding [endoplasmic reticulum] → r 0390 rvs complex [cytoplasm]

5572. r_0391_fwd_complex_formation
   KLMA_60263_folding [endoplasmic reticulum] → r 0391 fwd complex [cytoplasm]

5573. r_0391_rvs_complex_formation
   KLMA_60263_folding [endoplasmic reticulum] → r 0391 rvs complex [cytoplasm]

5574. r_0393_1_complex_formation
   KLMA_10498_folding [endoplasmic reticulum] → r 0393 1 complex [cytoplasm]

5575. r_0393_2_complex_formation
   KLMA_10599_folding [endoplasmic reticulum] → r 0393 2 complex [cytoplasm]

5576. r_0395_complex_formation
   KLMA_20600_folding [endoplasmic reticulum] → r 0395 complex [cytoplasm]

5577. r_0401_complex_formation
   KLMA_30426_folding [endoplasmic reticulum] → r 0401 complex [cytoplasm]

5578. r_0404_2_complex_formation
   KLMA_10342_folding [endoplasmic reticulum] → r 0404 2 complex [cytoplasm]

5579. r_0407_complex_formation
   KLMA_30430_folding [endoplasmic reticulum] → r 0407 complex [cytoplasm]

5580. r_0408_complex_formation
   KLMA_30430_folding [endoplasmic reticulum] → r 0408 complex [cytoplasm]

5581. r_0416_fwd_complex_formation
   KLMA 70426 folding [peroxisome] → r 0416 fwd complex [cytoplasm]

5582. r_0416_rvs_complex_formation
   KLMA 70426 folding [peroxisome] → r 0416 rvs complex [cytoplasm]

5583. r_0417_1_fwd_complex_formation
   KLMA 70426 folding [peroxisome] → r 0417 1 fwd complex [cytoplasm]

5584. r_0417_1_rvs_complex_formation
   KLMA 70426 folding [peroxisome] → r 0417 1 rvs complex [cytoplasm]

5585. r_0418_fwd_complex_formation
   KLMA 70426 folding [peroxisome] → r 0418 fwd complex [cytoplasm]

5586. r_0418_rvs_complex_formation
   KLMA 70426 folding [peroxisome] → r 0418 rvs complex [cytoplasm]

5587. r_0419_1_fwd_complex_formation
   KLMA 70426 folding [peroxisome] → r 0419 1 fwd complex [cytoplasm]

5588. r_0419_1_rvs_complex_formation
   KLMA 70426 folding [peroxisome] → r 0419 1 rvs complex [cytoplasm]

5589. r_0420_fwd_complex_formation
   KLMA 70426 folding [peroxisome] → r 0420 fwd complex [cytoplasm]

5590. r_0420_rvs_complex_formation
   KLMA 70426 folding [peroxisome] → r 0420 rvs complex [cytoplasm]

5591. r_0421_1_fwd_complex_formation
   KLMA 70426 folding [peroxisome] → r 0421 1 fwd complex [cytoplasm]

5592. r_0421_1_rvs_complex_formation
   KLMA 70426 folding [peroxisome] → r 0421 1 rvs complex [cytoplasm]

5593. r_0427_fwd_complex_formation
   KLMA 20263 folding [peroxisome] → r 0427 fwd complex [cytoplasm]

5594. r_0427_rvs_complex_formation
   KLMA 20263 folding [peroxisome] → r 0427 rvs complex [cytoplasm]

5595. r_0428_fwd_complex_formation
   KLMA 20263 folding [peroxisome] → r 0428 fwd complex [cytoplasm]

5596. r_0428_rvs_complex_formation
   KLMA 20263 folding [peroxisome] → r 0428 rvs complex [cytoplasm]

5597. r_0429_fwd_complex_formation
   KLMA 60086 folding [peroxisome] → r 0429 fwd complex [cytoplasm]

5598. r_0429_rvs_complex_formation
   KLMA 60086 folding [peroxisome] → r 0429 rvs complex [cytoplasm]

5599. r_0430_fwd_complex_formation
   KLMA 60086 folding [peroxisome] → r 0430 fwd complex [cytoplasm]

5600. r_0430_rvs_complex_formation
   KLMA 60086 folding [peroxisome] → r 0430 rvs complex [cytoplasm]

5601. r_0431_fwd_complex_formation
   KLMA 60086 folding [peroxisome] → r 0431 fwd complex [cytoplasm]

5602. r_0431_rvs_complex_formation
   KLMA 60086 folding [peroxisome] → r 0431 rvs complex [cytoplasm]

5603. r_0432_complex_formation
   KLMA 60086 folding [peroxisome] → r 0432 complex [cytoplasm]

5604. r_0433_fwd_complex_formation
   KLMA 60086 folding [peroxisome] → r 0433 fwd complex [cytoplasm]

5605. r_0433_rvs_complex_formation
   KLMA 60086 folding [peroxisome] → r 0433 rvs complex [cytoplasm]

5606. r_0434_fwd_complex_formation
   KLMA 60086 folding [peroxisome] → r 0434 fwd complex [cytoplasm]

5607. r_0434_rvs_complex_formation
   KLMA 60086 folding [peroxisome] → r 0434 rvs complex [cytoplasm]

5608. r_0435_fwd_complex_formation
   KLMA 60086 folding [peroxisome] → r 0435 fwd complex [cytoplasm]

5609. r_0435_rvs_complex_formation
   KLMA 60086 folding [peroxisome] → r 0435 rvs complex [cytoplasm]

5610. r_0436_fwd_complex_formation
   KLMA 60086 folding [peroxisome] → r 0436 fwd complex [cytoplasm]

5611. r_0436_rvs_complex_formation
   KLMA 60086 folding [peroxisome] → r 0436 rvs complex [cytoplasm]

5612. r_0437_fwd_complex_formation
   KLMA 60086 folding [peroxisome] → r 0437 fwd complex [cytoplasm]

5613. r_0437_rvs_complex_formation
   KLMA 60086 folding [peroxisome] → r 0437 rvs complex [cytoplasm]

5614. r_0438_fwd_complex_formation
   KLMA 60086 folding [peroxisome] → r 0438 fwd complex [cytoplasm]

5615. r_0438_rvs_complex_formation
   KLMA 60086 folding [peroxisome] → r 0438 rvs complex [cytoplasm]

5616. r_0440_1_complex_formation
   KLMA 30300 folding [nucleus] → r 0440 1 complex [cytoplasm]

5617. r_0440_2_complex_formation
   KLMA 20408 folding [nucleus] → r 0440 2 complex [cytoplasm]

5618. r_0440_3_complex_formation
   KLMA 60284 folding [nucleus] → r 0440 3 complex [cytoplasm]

5619. r_0440_4_complex_formation
   KLMA 10772 folding [nucleus] → r 0440 4 complex [cytoplasm]

5620. r_0440_6_complex_formation
   KLMA 50295 folding [nucleus] → r 0440 6 complex [cytoplasm]

5621. r_0440_7_complex_formation
   KLMA 50381 folding[Golgi] [Golgi] → r 0440 7 complex [cytoplasm]

5622. r_0441_1_complex_formation
   KLMA 10772 folding [nucleus] → r 0441 1 complex [cytoplasm]

5623. r_0444_complex_formation
   KLMA 50381 folding[Golgi] [Golgi] → r 0444 complex [cytoplasm]

5624. r_0446_2_complex_formation
   KLMA 30292 folding [mitochondrion] → r 0446 2 complex [cytoplasm]

5625. r_0448_2_complex_formation
   KLMA 30679 folding [mitochondrion] → r 0448 2 complex [cytoplasm]

5626. r_0452_1_complex_formation
   KLMA 30281 folding[Golgi] [Golgi] → r 0452 1 complex [cytoplasm]

5627. r_0452_2_complex_formation
   KLMA 50381 folding[Golgi] [Golgi] → r 0452 2 complex [cytoplasm]

5628. r_0455_2_complex_formation
   KLMA_10794_folding [mitochondrial membrane] → r 0455 2 complex [cytoplasm]

5629. r_0455_4_complex_formation
   KLMA_10222_folding [mitochondrial membrane] → r 0455 4 complex [cytoplasm]

5630. r_0455_5_complex_formation
   KLMA 20808 folding [mitochondrion] → r 0455 5 complex [cytoplasm]

5631. r_0455_9_complex_formation
   KLMA 50381 folding[Golgi] [Golgi] → r 0455 9 complex [cytoplasm]

5632. r_0456_1_complex_formation
   KLMA 30281 folding[Golgi] [Golgi] → r 0456 1 complex [cytoplasm]

5633. r_0456_3_complex_formation
   KLMA 50381 folding[Golgi] [Golgi] → r 0456 3 complex [cytoplasm]

5634. r_0463_complex_formation
   KLMA 50381 folding[Golgi] [Golgi] → r 0463 complex [cytoplasm]

5635. r_0464_1_complex_formation
   KLMA 30281 folding[Golgi] [Golgi] → r 0464 1 complex [cytoplasm]

5636. r_0464_3_complex_formation
   KLMA 50381 folding[Golgi] [Golgi] → r 0464 3 complex [cytoplasm]

5637. r_0465_1_complex_formation
   KLMA 30281 folding[Golgi] [Golgi] → r 0465 1 complex [cytoplasm]

5638. r_0465_2_complex_formation
   KLMA 50381 folding[Golgi] [Golgi] → r 0465 2 complex [cytoplasm]

5639. r_0466_complex_formation
   KLMA 80296 folding [mitochondrion] → r 0466 complex [cytoplasm]

5640. r_0469_2_complex_formation
   KLMA 30679 folding [mitochondrion] → r 0469 2 complex [cytoplasm]

5641. r_0474_2_complex_formation
   KLMA 30679 folding [mitochondrion] → r 0474 2 complex [cytoplasm]

5642. r_0480_2_fwd_complex_formation
   KLMA 30292 folding [mitochondrion] → r 0480 2 fwd complex [cytoplasm]

5643. r_0480_2_rvs_complex_formation
   KLMA 30292 folding [mitochondrion] → r 0480 2 rvs complex [cytoplasm]

5644. r_0485_1_complex_formation
   KLMA 30281 folding[Golgi] [Golgi] → r 0485 1 complex [cytoplasm]

5645. r_0485_3_complex_formation
   KLMA 50381 folding[Golgi] [Golgi] → r 0485 3 complex [cytoplasm]

5646. r_0487_2_complex_formation
   KLMA 30679 folding [mitochondrion] → r 0487 2 complex [cytoplasm]

5647. r_0491_2_complex_formation
   KLMA 30679 folding [mitochondrion] → r 0491 2 complex [cytoplasm]

5648. r_0492_complex_formation
   KLMA 20057 folding [peroxisome] → r 0492 complex [cytoplasm]

5649. r_0500_2_complex_formation
   KLMA 30679 folding [mitochondrion] → r 0500 2 complex [cytoplasm]

5650. r_0501_1_complex_formation
   KLMA 30281 folding[Golgi] [Golgi] → r 0501 1 complex [cytoplasm]

5651. r_0501_3_complex_formation
   KLMA 50381 folding[Golgi] [Golgi] → r 0501 3 complex [cytoplasm]

5652. r_0503_complex_formation
   KLMA 40488 folding [mitochondrion] → r 0503 complex [cytoplasm]

5653. r_0504_1_complex_formation
   KLMA 30281 folding[Golgi] [Golgi] → r 0504 1 complex [cytoplasm]

5654. r_0504_3_complex_formation
   KLMA 50381 folding[Golgi] [Golgi] → r 0504 3 complex [cytoplasm]

5655. r_0518_1_complex_formation
   KLMA 30281 folding[Golgi] [Golgi] → r 0518 1 complex [cytoplasm]

5656. r_0518_2_complex_formation
   KLMA 50381 folding[Golgi] [Golgi] → r 0518 2 complex [cytoplasm]

5657. r_0523_complex_formation
   KLMA 50381 folding[Golgi] [Golgi] → r 0523 complex [cytoplasm]

5658. r_0525_2_complex_formation
   KLMA 30679 folding [mitochondrion] → r 0525 2 complex [cytoplasm]

5659. r_0527_complex_formation
   KLMA 50381 folding[Golgi] [Golgi] → r 0527 complex [cytoplasm]

5660. r_0530_complex_formation
   KLMA 50381 folding[Golgi] [Golgi] → r 0530 complex [cytoplasm]

5661. r_0535_1_complex_formation
   KLMA 30281 folding[Golgi] [Golgi] → r 0535 1 complex [cytoplasm]

5662. r_0535_3_complex_formation
   KLMA 50381 folding[Golgi] [Golgi] → r 0535 3 complex [cytoplasm]

5663. r_0537_2_complex_formation
   KLMA 30679 folding [mitochondrion] → r 0537 2 complex [cytoplasm]

5664. r_0549_2_complex_formation
   KLMA 30679 folding [mitochondrion] → r 0549 2 complex [cytoplasm]

5665. r_0551_2_complex_formation
   KLMA 30679 folding [mitochondrion] → r 0551 2 complex [cytoplasm]

5666. r_0565_complex_formation
   KLMA 50381 folding[Golgi] [Golgi] → r 0565 complex [cytoplasm]

5667. r_0569_complex_formation
   KLMA 50381 folding[Golgi] [Golgi] → r 0569 complex [cytoplasm]

5668. r_0575_2_complex_formation
   KLMA 30679 folding [mitochondrion] → r 0575 2 complex [cytoplasm]

5669. r_0583_fwd_complex_formation
   KLMA 70448 folding [nucleus] → r 0583 fwd complex [cytoplasm]

5670. r_0583_rvs_complex_formation
   KLMA 70448 folding [nucleus] → r 0583 rvs complex [cytoplasm]

5671. r_0584_fwd_complex_formation
   KLMA 40139 folding [mitochondrion] → r 0584 fwd complex [cytoplasm]

5672. r_0584_rvs_complex_formation
   KLMA 40139 folding [mitochondrion] → r 0584 rvs complex [cytoplasm]

5673. r_0591_2_fwd_complex_formation
   KLMA 40083 folding [peroxisome] → r 0591 2 fwd complex [cytoplasm]

5674. r_0591_2_rvs_complex_formation
   KLMA 40083 folding [peroxisome] → r 0591 2 rvs complex [cytoplasm]

5675. r_0592_2_fwd_complex_formation
   KLMA 40083 folding [peroxisome] → r 0592 2 fwd complex [cytoplasm]

5676. r_0592_2_rvs_complex_formation
   KLMA 40083 folding [peroxisome] → r 0592 2 rvs complex [cytoplasm]

5677. r_0597_complex_formation
   KLMA 30424 folding [mitochondrion] → r 0597 complex [cytoplasm]

5678. r_0598_complex_formation
   KLMA 30424 folding [mitochondrion] → r 0598 complex [cytoplasm]

5679. r_0605_1_fwd_complex_formation
   KLMA 80395 folding [mitochondrion] → r 0605 1 fwd complex [cytoplasm]

5680. r_0605_1_rvs_complex_formation
   KLMA 80395 folding [mitochondrion] → r 0605 1 rvs complex [cytoplasm]

5681. r_0609_2_fwd_complex_formation
   KLMA 50297 folding [mitochondrion] → r 0609 2 fwd complex [cytoplasm]

5682. r_0609_2_rvs_complex_formation
   KLMA 50297 folding [mitochondrion] → r 0609 2 rvs complex [cytoplasm]

5683. r_0610_1_complex_formation
   KLMA 10437 folding [peroxisome] → r 0610 1 complex [cytoplasm]

5684. r_0610_2_complex_formation
   KLMA 20774 folding [peroxisome] → r 0610 2 complex [cytoplasm]

5685. r_0610_3_complex_formation
   KLMA 30640 folding [peroxisome] → r 0610 3 complex [cytoplasm]

5686. r_0615_complex_formation
   KLMA 30530 folding [mitochondrion] → r 0615 complex [cytoplasm]

5687. r_0616_1_fwd_complex_formation
   KLMA 50050 folding [mitochondrion] → r 0616 1 fwd complex [cytoplasm]

5688. r_0616_1_rvs_complex_formation
   KLMA 50050 folding [mitochondrion] → r 0616 1 rvs complex [cytoplasm]

5689. r_0617_1_fwd_complex_formation
   KLMA 50050 folding [mitochondrion] → r 0617 1 fwd complex [cytoplasm]

5690. r_0617_1_rvs_complex_formation
   KLMA 50050 folding [mitochondrion] → r 0617 1 rvs complex [cytoplasm]

5691. r_0618_complex_formation
   KLMA 50297 folding [mitochondrion] → r 0618 complex [cytoplasm]

5692. r_0619_complex_formation
   KLMA 50297 folding [mitochondrion] → r 0619 complex [cytoplasm]

5693. r_0636_complex_formation
   KLMA 50333 folding [mitochondrion] → r 0636 complex [cytoplasm]

5694. r_0637_complex_formation
   KLMA 50231 folding [mitochondrion] → r 0637 complex [cytoplasm]

5695. r_0640_4_fwd_complex_formation
   KLMA 20158 folding [mitochondrion] → r 0640 4 fwd complex [cytoplasm]

5696. r_0640_4_rvs_complex_formation
   KLMA 20158 folding [mitochondrion] → r 0640 4 rvs complex [cytoplasm]

5697. r_0640_5_fwd_complex_formation
   KLMA 20005 folding [mitochondrion] → r 0640 5 fwd complex [cytoplasm]

5698. r_0640_5_rvs_complex_formation
   KLMA 20005 folding [mitochondrion] → r 0640 5 rvs complex [cytoplasm]

5699. r_0640_7_fwd_complex_formation
   KLMA 40624 folding [mitochondrion] → r 0640 7 fwd complex [cytoplasm]

5700. r_0640_7_rvs_complex_formation
   KLMA 40624 folding [mitochondrion] → r 0640 7 rvs complex [cytoplasm]

5701. r_0641_4_fwd_complex_formation
   KLMA 20158 folding [mitochondrion] → r 0641 4 fwd complex [cytoplasm]

5702. r_0641_4_rvs_complex_formation
   KLMA 20158 folding [mitochondrion] → r 0641 4 rvs complex [cytoplasm]

5703. r_0641_5_fwd_complex_formation
   KLMA 20005 folding [mitochondrion] → r 0641 5 fwd complex [cytoplasm]

5704. r_0641_5_rvs_complex_formation
   KLMA 20005 folding [mitochondrion] → r 0641 5 rvs complex [cytoplasm]

5705. r_0641_7_fwd_complex_formation
   KLMA 40624 folding [mitochondrion] → r 0641 7 fwd complex [cytoplasm]

5706. r_0641_7_rvs_complex_formation
   KLMA 40624 folding [mitochondrion] → r 0641 7 rvs complex [cytoplasm]

5707. r_0649_3_fwd_complex_formation
   KLMA 30325 folding [peroxisome] → r 0649 3 fwd complex [cytoplasm]

5708. r_0649_3_rvs_complex_formation
   KLMA 30325 folding [peroxisome] → r 0649 3 rvs complex [cytoplasm]

5709. r_0650_2_fwd_complex_formation
   KLMA 40083 folding [peroxisome] → r 0650 2 fwd complex [cytoplasm]

5710. r_0650_2_rvs_complex_formation
   KLMA 40083 folding [peroxisome] → r 0650 2 rvs complex [cytoplasm]

5711. r_0651_2_fwd_complex_formation
   KLMA 40083 folding [peroxisome] → r 0651 2 fwd complex [cytoplasm]

5712. r_0651_2_rvs_complex_formation
   KLMA 40083 folding [peroxisome] → r 0651 2 rvs complex [cytoplasm]

5713. r_0652_1_complex_formation
   KLMA 40047 folding [mitochondrion] → r 0652 1 complex [cytoplasm]

5714. r_0654_complex_formation
   KLMA 30325 folding [peroxisome] → r 0654 complex [cytoplasm]

5715. r_0658_2_complex_formation
   KLMA 40238 folding [mitochondrion] → r 0658 2 complex [cytoplasm]

5716. r_0661_3_complex_formation
   KLMA 30325 folding [peroxisome] → r 0661 3 complex [cytoplasm]

5717. r_0662_2_fwd_complex_formation
   KLMA 40083 folding [peroxisome] → r 0662 2 fwd complex [cytoplasm]

5718. r_0662_2_rvs_complex_formation
   KLMA 40083 folding [peroxisome] → r 0662 2 rvs complex [cytoplasm]

5719. r_0663_2_complex_formation
   KLMA 40083 folding [peroxisome] → r 0663 2 complex [cytoplasm]

5720. r_0669_1_complex_formation
   KLMA 40047 folding [mitochondrion] → r 0669 1 complex [cytoplasm]

5721. r_0676_2_fwd_complex_formation
   KLMA 40083 folding [peroxisome] → r 0676 2 fwd complex [cytoplasm]

5722. r_0676_2_rvs_complex_formation
   KLMA 40083 folding [peroxisome] → r 0676 2 rvs complex [cytoplasm]

5723. r_0687_fwd_complex_formation
   KLMA 70426 folding [peroxisome] → r 0687 fwd complex [cytoplasm]

5724. r_0687_rvs_complex_formation
   KLMA 70426 folding [peroxisome] → r 0687 rvs complex [cytoplasm]

5725. r_0688_1_fwd_complex_formation
   KLMA 70426 folding [peroxisome] → r 0688 1 fwd complex [cytoplasm]

5726. r_0688_1_rvs_complex_formation
   KLMA 70426 folding [peroxisome] → r 0688 1 rvs complex [cytoplasm]

5727. r_0689_fwd_complex_formation
   KLMA 70426 folding [peroxisome] → r 0689 fwd complex [cytoplasm]

5728. r_0689_rvs_complex_formation
   KLMA 70426 folding [peroxisome] → r 0689 rvs complex [cytoplasm]

5729. r_0690_fwd_complex_formation
   KLMA 70426 folding [peroxisome] → r 0690 fwd complex [cytoplasm]

5730. r_0690_rvs_complex_formation
   KLMA 70426 folding [peroxisome] → r 0690 rvs complex [cytoplasm]

5731. r_0691_1_fwd_complex_formation
   KLMA 70426 folding [peroxisome] → r 0691 1 fwd complex [cytoplasm]

5732. r_0691_1_rvs_complex_formation
   KLMA 70426 folding [peroxisome] → r 0691 1 rvs complex [cytoplasm]

5733. r_0692_complex_formation
   KLMA 30105 folding [mitochondrion] + KLMA 30148 folding [mitochondrion] → r 0692 complex [cytoplasm]

5734. r_0693_1_fwd_complex_formation
   KLMA 30105 folding [mitochondrion] → r 0693 1 fwd complex [cytoplasm]

5735. r_0693_1_rvs_complex_formation
   KLMA 30105 folding [mitochondrion] → r 0693 1 rvs complex [cytoplasm]

5736. r_0693_2_fwd_complex_formation
   KLMA 30148 folding [mitochondrion] → r 0693 2 fwd complex [cytoplasm]

5737. r_0693_2_rvs_complex_formation
   KLMA 30148 folding [mitochondrion] → r 0693 2 rvs complex [cytoplasm]

5738. r_0698_2_complex_formation
   KLMA 60226 folding [mitochondrion] → r 0698 2 complex [cytoplasm]

5739. r_0699_2_complex_formation
   KLMA 60226 folding [mitochondrion] → r 0699 2 complex [cytoplasm]

5740. r_0701_2_complex_formation
   KLMA 60393 folding [mitochondrion] → r 0701 2 complex [cytoplasm]

5741. r_0702_2_complex_formation
   KLMA 70077 folding [mitochondrion] → r 0702 2 complex [cytoplasm]

5742. r_0706_fwd_complex_formation
   KLMA 30631 folding [mitochondrion] → r 0706 fwd complex [cytoplasm]

5743. r_0706_rvs_complex_formation
   KLMA 30631 folding [mitochondrion] → r 0706 rvs complex [cytoplasm]

5744. r_0707_complex_formation
   KLMA 40259 folding [mitochondrion] → r 0707 complex [cytoplasm]

5745. r_0708_fwd_complex_formation
   KLMA 30631 folding [mitochondrion] → r 0708 fwd complex [cytoplasm]

5746. r_0708_rvs_complex_formation
   KLMA 30631 folding [mitochondrion] → r 0708 rvs complex [cytoplasm]

5747. r_0709_fwd_complex_formation
   KLMA 30631 folding [mitochondrion] → r 0709 fwd complex [cytoplasm]

5748. r_0709_rvs_complex_formation
   KLMA 30631 folding [mitochondrion] → r 0709 rvs complex [cytoplasm]

5749. r_0710_complex_formation
   KLMA 40259 folding [mitochondrion] → r 0710 complex [cytoplasm]

5750. r_0711_fwd_complex_formation
   KLMA 30631 folding [mitochondrion] → r 0711 fwd complex [cytoplasm]

5751. r_0711_rvs_complex_formation
   KLMA 30631 folding [mitochondrion] → r 0711 rvs complex [cytoplasm]

5752. r_0712_complex_formation
   KLMA 80130 folding [mitochondrion] → r 0712 complex [cytoplasm]

5753. r_0713_complex_formation
   KLMA 80130 folding [mitochondrion] → r 0713 complex [cytoplasm]

5754. r_0714_2_complex_formation
   KLMA 60493 folding [nucleus] → r 0714 2 complex [cytoplasm]

5755. r_0715_2_complex_formation
   KLMA 60493 folding [nucleus] → r 0715 2 complex [cytoplasm]

5756. r_0720_fwd_complex_formation
   KLMA 30527 folding [mitochondrion] → r 0720 fwd complex [cytoplasm]

5757. r_0720_rvs_complex_formation
   KLMA 30527 folding [mitochondrion] → r 0720 rvs complex [cytoplasm]

5758. r_0721_fwd_complex_formation
   KLMA 30527 folding [mitochondrion] → r 0721 fwd complex [cytoplasm]

5759. r_0721_rvs_complex_formation
   KLMA 30527 folding [mitochondrion] → r 0721 rvs complex [cytoplasm]

5760. r_0724_complex_formation
   KLMA 60541 folding [mitochondrion] → r 0724 complex [cytoplasm]

5761. r_0725_fwd_complex_formation
   KLMA 50493 folding [mitochondrion] → r 0725 fwd complex [cytoplasm]

5762. r_0725_rvs_complex_formation
   KLMA 50493 folding [mitochondrion] → r 0725 rvs complex [cytoplasm]

5763. r_0729_2_fwd_complex_formation
   KLMA 40588 folding [nucleus] → r 0729 2 fwd complex [cytoplasm]

5764. r_0729_2_rvs_complex_formation
   KLMA 40588 folding [nucleus] → r 0729 2 rvs complex [cytoplasm]

5765. r_0729_4_fwd_complex_formation
   KLMA 60252 folding [nucleus] → r 0729 4 fwd complex [cytoplasm]

5766. r_0729_4_rvs_complex_formation
   KLMA 60252 folding [nucleus] → r 0729 4 rvs complex [cytoplasm]

5767. r_0729_5_fwd_complex_formation
   KLMA 10383 folding [nucleus] → r 0729 5 fwd complex [cytoplasm]

5768. r_0729_5_rvs_complex_formation
   KLMA 10383 folding [nucleus] → r 0729 5 rvs complex [cytoplasm]

5769. r_0730_2_fwd_complex_formation
   KLMA 40588 folding [nucleus] → r 0730 2 fwd complex [cytoplasm]

5770. r_0730_2_rvs_complex_formation
   KLMA 40588 folding [nucleus] → r 0730 2 rvs complex [cytoplasm]

5771. r_0730_4_fwd_complex_formation
   KLMA 60252 folding [nucleus] → r 0730 4 fwd complex [cytoplasm]

5772. r_0730_4_rvs_complex_formation
   KLMA 60252 folding [nucleus] → r 0730 4 rvs complex [cytoplasm]

5773. r_0730_5_fwd_complex_formation
   KLMA 10383 folding [nucleus] → r 0730 5 fwd complex [cytoplasm]

5774. r_0730_5_rvs_complex_formation
   KLMA 10383 folding [nucleus] → r 0730 5 rvs complex [cytoplasm]

5775. r_0731_1_complex_formation
   KLMA 40588 folding [nucleus] → r 0731 1 complex [cytoplasm]

5776. r_0731_3_complex_formation
   KLMA 60252 folding [nucleus] → r 0731 3 complex [cytoplasm]

5777. r_0731_4_complex_formation
   KLMA 10383 folding [nucleus] → r 0731 4 complex [cytoplasm]

5778. r_0732_1_fwd_complex_formation
   KLMA 30424 folding [mitochondrion] → r 0732 1 fwd complex [cytoplasm]

5779. r_0732_1_rvs_complex_formation
   KLMA 30424 folding [mitochondrion] → r 0732 1 rvs complex [cytoplasm]

5780. r_0732_2_fwd_complex_formation
   KLMA 50513 folding [mitochondrion] → r 0732 2 fwd complex [cytoplasm]

5781. r_0732_2_rvs_complex_formation
   KLMA 50513 folding [mitochondrion] → r 0732 2 rvs complex [cytoplasm]

5782. r_0733_fwd_complex_formation
   KLMA 50513 folding [mitochondrion] → r 0733 fwd complex [cytoplasm]

5783. r_0733_rvs_complex_formation
   KLMA 50513 folding [mitochondrion] → r 0733 rvs complex [cytoplasm]

5784. r_0734_fwd_complex_formation
   KLMA 30424 folding [mitochondrion] → r 0734 fwd complex [cytoplasm]

5785. r_0734_rvs_complex_formation
   KLMA 30424 folding [mitochondrion] → r 0734 rvs complex [cytoplasm]

5786. r_0735_complex_formation
   KLMA 50513 folding [mitochondrion] → r 0735 complex [cytoplasm]

5787. r_0738_1_complex_formation
   KLMA 20817 folding [mitochondrion] → r 0738 1 complex [cytoplasm]

5788. r_0749_complex_formation
   KLMA 80395 folding [mitochondrion] → r 0749 complex [cytoplasm]

5789. r_0750_1_fwd_complex_formation
   KLMA 20673 folding [nucleus] → r 0750 1 fwd complex [cytoplasm]

5790. r_0750_1_rvs_complex_formation
   KLMA 20673 folding [nucleus] → r 0750 1 rvs complex [cytoplasm]

5791. r_0750_2_fwd_complex_formation
   KLMA 50012 folding [mitochondrion] → r 0750 2 fwd complex [cytoplasm]

5792. r_0750_2_rvs_complex_formation
   KLMA 50012 folding [mitochondrion] → r 0750 2 rvs complex [cytoplasm]

5793. r_0750_3_fwd_complex_formation
   KLMA 40404 folding [mitochondrion] → r 0750 3 fwd complex [cytoplasm]

5794. r_0750_3_rvs_complex_formation
   KLMA 40404 folding [mitochondrion] → r 0750 3 rvs complex [cytoplasm]

5795. r_0751_complex_formation
   KLMA 70175 folding [mitochondrion] → r 0751 complex [cytoplasm]

5796. r_0752_1_complex_formation
   KLMA 10437 folding [peroxisome] → r 0752 1 complex [cytoplasm]

5797. r_0752_2_complex_formation
   KLMA 20774 folding [peroxisome] → r 0752 2 complex [cytoplasm]

5798. r_0752_3_complex_formation
   KLMA 30640 folding [peroxisome] → r 0752 3 complex [cytoplasm]

5799. r_0756_complex_formation
   KLMA 70175 folding [mitochondrion] → r 0756 complex [cytoplasm]

5800. r_0757_fwd_complex_formation
   KLMA 30424 folding [mitochondrion] → r 0757 fwd complex [cytoplasm]

5801. r_0757_rvs_complex_formation
   KLMA 30424 folding [mitochondrion] → r 0757 rvs complex [cytoplasm]

5802. r_0758_fwd_complex_formation
   KLMA 30424 folding [mitochondrion] → r 0758 fwd complex [cytoplasm]

5803. r_0758_rvs_complex_formation
   KLMA 30424 folding [mitochondrion] → r 0758 rvs complex [cytoplasm]

5804. r_0759_2_complex_formation
   KLMA 40083 folding [peroxisome] → r 0759 2 complex [cytoplasm]

5805. r_0760_2_complex_formation
   KLMA 40083 folding [peroxisome] → r 0760 2 complex [cytoplasm]

5806. r_0761_1_fwd_complex_formation
   KLMA 30695 folding [mitochondrion] → r 0761 1 fwd complex [cytoplasm]

5807. r_0761_1_rvs_complex_formation
   KLMA 30695 folding [mitochondrion] → r 0761 1 rvs complex [cytoplasm]

5808. r_0774_1_fwd_complex_formation
   KLMA 20673 folding [nucleus] → r 0774 1 fwd complex [cytoplasm]

5809. r_0774_1_rvs_complex_formation
   KLMA 20673 folding [nucleus] → r 0774 1 rvs complex [cytoplasm]

5810. r_0774_2_fwd_complex_formation
   KLMA 50012 folding [mitochondrion] → r 0774 2 fwd complex [cytoplasm]

5811. r_0774_2_rvs_complex_formation
   KLMA 50012 folding [mitochondrion] → r 0774 2 rvs complex [cytoplasm]

5812. r_0774_3_fwd_complex_formation
   KLMA 40404 folding [mitochondrion] → r 0774 3 fwd complex [cytoplasm]

5813. r_0774_3_rvs_complex_formation
   KLMA 40404 folding [mitochondrion] → r 0774 3 rvs complex [cytoplasm]

5814. r_0776_1_fwd_complex_formation
   KLMA 20673 folding [nucleus] → r 0776 1 fwd complex [cytoplasm]

5815. r_0776_1_rvs_complex_formation
   KLMA 20673 folding [nucleus] → r 0776 1 rvs complex [cytoplasm]

5816. r_0776_2_fwd_complex_formation
   KLMA 50012 folding [mitochondrion] → r 0776 2 fwd complex [cytoplasm]

5817. r_0776_2_rvs_complex_formation
   KLMA 50012 folding [mitochondrion] → r 0776 2 rvs complex [cytoplasm]

5818. r_0776_3_fwd_complex_formation
   KLMA 40404 folding [mitochondrion] → r 0776 3 fwd complex [cytoplasm]

5819. r_0776_3_rvs_complex_formation
   KLMA 40404 folding [mitochondrion] → r 0776 3 rvs complex [cytoplasm]

5820. r_0777_1_fwd_complex_formation
   KLMA 20673 folding [nucleus] → r 0777 1 fwd complex [cytoplasm]

5821. r_0777_1_rvs_complex_formation
   KLMA 20673 folding [nucleus] → r 0777 1 rvs complex [cytoplasm]

5822. r_0777_2_fwd_complex_formation
   KLMA 50012 folding [mitochondrion] → r 0777 2 fwd complex [cytoplasm]

5823. r_0777_2_rvs_complex_formation
   KLMA 50012 folding [mitochondrion] → r 0777 2 rvs complex [cytoplasm]

5824. r_0777_3_fwd_complex_formation
   KLMA 40404 folding [mitochondrion] → r 0777 3 fwd complex [cytoplasm]

5825. r_0777_3_rvs_complex_formation
   KLMA 40404 folding [mitochondrion] → r 0777 3 rvs complex [cytoplasm]

5826. r_0778_1_fwd_complex_formation
   KLMA 20673 folding [nucleus] → r 0778 1 fwd complex [cytoplasm]

5827. r_0778_1_rvs_complex_formation
   KLMA 20673 folding [nucleus] → r 0778 1 rvs complex [cytoplasm]

5828. r_0778_2_fwd_complex_formation
   KLMA 50012 folding [mitochondrion] → r 0778 2 fwd complex [cytoplasm]

5829. r_0778_2_rvs_complex_formation
   KLMA 50012 folding [mitochondrion] → r 0778 2 rvs complex [cytoplasm]

5830. r_0778_3_fwd_complex_formation
   KLMA 40404 folding [mitochondrion] → r 0778 3 fwd complex [cytoplasm]

5831. r_0778_3_rvs_complex_formation
   KLMA 40404 folding [mitochondrion] → r 0778 3 rvs complex [cytoplasm]

5832. r_0779_1_fwd_complex_formation
   KLMA 20673 folding [nucleus] → r 0779 1 fwd complex [cytoplasm]